One subsystem of KBase model GCF_000186265.1, a genome-scale metabolic model of Cellulophaga algicola DSM 14237: 3 reactions and 3 genes.
The model file names no subsystems; reactions are grouped by the subsystem or pathway that their identifiers have in BiGG, VMH, KEGG or MetaCyc, so a group may be only a fragment of its pathway.

reaction | equation | compartment | EC | gene rule | PMID
UDP-N-acetylmuramate:L-alanine ligase (ADP-forming) | ATP + L-Alanine + UDP-MurNAc => ADP + Phosphate + H+ + UDP-N-acetylmuramoyl-L-alanine | cytosol | 6.3.2.8 | CELAL_RS11010 | -
UDP-N-acetylmuramoyl-L-alanine:D-glutamate ligase(ADP-forming) | ATP + D-Glutamate + UDP-N-acetylmuramoyl-L-alanine => ADP + Phosphate + H+ + UDP-N-acetylmuramoyl-L-alanyl-D-glutamate | cytosol | 6.3.2.9 | CELAL_RS10995 | -
glutamate racemase | L-Glutamate <=> D-Glutamate | cytosol | 5.1.1.3 | CELAL_RS10625 | -

Subsystem: D-Glutamine and D-glutamate metabolism